# De Novo Triacylglycerol Biosynthesis TG(14:0/18:0/18:2(9Z,12Z)) (SMP0085513, PW086532)

Organism: Caenorhabditis elegans
Category: Metabolic

## Description
A triglyceride (TG, triacylglycerol, TAG, or triacylglyceride) is an ester derived from glycerol and three fatty acids. Triglycerides are the main constituents of body fat in humans and other animals, as well as vegetable fat (Wikipedia). De novo biosynthesis of triglycerides is also known as the phosphatidic acid pathway. All membrane-localized enzymes are coloured dark green in the image. First, dihydroxyacetone phosphate (or glycerone phosphate) from glycolysis is used by the cytoplasmic enzyme glycerol-3-phosphate dehydrogenase [NAD(+)] to synthesize sn-glycerol 3-phosphate. Second, the mitochondrial outer membrane enzyme glycerol-3-phosphate acyltransferase esterifies an acyl-group to the sn-1 position of sn-glycerol 3-phosphate to form 1-acyl-sn-glycerol 3-phosphate (lysophosphatidic acid or LPA). The next three steps are localized to the endoplasmic reticulum membrane. The enzyme 1-acyl-sn-glycerol-3-phosphate acyltransferase converts LPA into phosphatidic acid (1,2-diacyl-sn-glycerol 3-phosphate) by esterifying an acyl-group to the sn-2 position of the glycerol backbone. Next, phosphatidate phosphatase catalyzes the conversion of phosphatidic acid into diacylglycerol. Last, the enzyme diacylglycerol O-acyltransferase synthesizes triacylglycerol from diacylglycerol and a fatty acyl-CoA.

## Steps
1. NADH + Dihydroxyacetone phosphate + Hydrogen Ion => NAD + Glycerol 3-phosphate; enzyme: Glycerol-3-phosphate dehydrogenase [NAD(+)], cytoplasmic (gpdh-2)
2. Tetradecanoyl-CoA + Glycerol 3-phosphate => Coenzyme A + LPA(14:0/0:0); enzyme: Probable glycerol-3-phosphate acyltransferase, mitochondrial (acl-6)
3. Transport: LPA(14:0/0:0) [Mitochondrial Outer Membrane] => LPA(14:0/0:0) [Endoplasmic Reticulum Membrane]
4. Stearoyl-CoA + LPA(14:0/0:0) => Coenzyme A + PA(14:0/18:0); enzyme: Putative 1-acyl-sn-glycerol-3-phosphate acyltransferase acl-1 (acl-1)
5. Water + PA(14:0/18:0) => DG(14:0/18:0/0:0) + Phosphate; enzyme: LiPIN (Mammalian lipodystrophy associated) homolog (lpin-1)
6. Linoleoyl-CoA + DG(14:0/18:0/0:0) => Coenzyme A + TG(14:0/18:0/18:2(9Z,12Z)); enzyme: O-acyltransferase (mboa-2)

## Linked pathways
Glycolysis via Dihydroxyacetone phosphate

## Proteins
Probable glycerol-3-phosphate dehydrogenase 2 (gpdh-2, P34517); O-acyltransferase (mboa-2, Q9NCE1); LiPIN (Mammalian lipodystrophy associated) homolog (lpin-1, Q9XXT5); Putative 1-acyl-sn-glycerol-3-phosphate acyltransferase acl-1 (acl-1, Q93841); Probable glycerol-3-phosphate acyltransferase, mitochondrial (acl-6, Q22949)

## Metabolites
Coenzyme A; DG(14:0/18:0/0:0); Dihydroxyacetone phosphate; Glycerol 3-phosphate; Hydrogen Ion; LPA(14:0/0:0); Linoleoyl-CoA; NAD; NADH; PA(14:0/18:0); Phosphate; Stearoyl-CoA; TG(14:0/18:0/18:2(9Z,12Z)); Tetradecanoyl-CoA; Water